reduced_model_S8 (LewisLabUCSD/iCHO3K): TRANSPORT, ENDOPLASMIC RETICULAR
Organism: an organism or community that the file does not name
131 reactions and 39 genes.

1. acetyl-coa transport (ACCOAtr)
   acetyl-coa [cytosol] <=> acetyl-coa [endoplasmic reticulum]
   Genes: Slc33a1

2. S-Adenosyl-L-homocysteine intracellular diffusion (AHCYStr)
   s-adenosyl-l-homocysteine [cytosol] <=> s-adenosyl-l-homocysteine [endoplasmic reticulum]

3. S-Adenosyl-L-methionine intracellular diffusion (AMETr)
   s-adenosyl-l-methionine [cytosol] <=> s-adenosyl-l-methionine [endoplasmic reticulum]

4. fatty acyl-CoA transport via diffusion (ARACHCOAtr)
   arachidyl coenzyme a [cytosol] <=> arachidyl coenzyme a [endoplasmic reticulum]
   Genes: Slc27a1 or Slc27a4 or Cd36

5. Carnitine O-Acetyltransferase (HMR_2838)
   coenzyme a + eicosanoylcarnitine <=> arachidyl coenzyme a + l-carnitine  (endoplasmic reticulum)
   Genes: Crat

6. HMR 2817 (HMR_2817)
   l-carnitine [cytosol] + o-octadecanoyl-r-carnitine [endoplasmic reticulum] <=> l-carnitine [endoplasmic reticulum] + stearoylcarnitine [cytosol]
   Genes: LOC100755796

7. Carnitine O-Acetyltransferase (HMR_2819)
   coenzyme a + o-octadecanoyl-r-carnitine <=> l-carnitine + stearoyl-coa (n-c18:0coa)  (endoplasmic reticulum)
   Genes: Crat

8. HMR 2821 (HMR_2821)
   l-carnitine [cytosol] + l-oleoylcarnitine [endoplasmic reticulum] <=> l-carnitine [endoplasmic reticulum] + octadecenoyl carnitine [cytosol]
   Genes: LOC100755796

9. HMR_2823
   l-carnitine [cytosol] + Vaccenyl carnitine [endoplasmic reticulum] <=> l-carnitine [endoplasmic reticulum] + Vaccenyl carnitine [cytosol]
   Genes: LOC100755796

10. Carnitine O-Acetyltransferase (HMR_2824)
   coenzyme a + Vaccenyl carnitine <=> cis-vaccenoyl CoA + l-carnitine  (endoplasmic reticulum)
   Genes: Crat

11. Carnitine O-Acetyltransferase (HMR_2827)
   coenzyme a + l-oleoylcarnitine <=> l-carnitine + octadecenoyl-coa (n-c18:1coa)  (endoplasmic reticulum)
   Genes: Crat

12. HMR_2837
   l-carnitine [cytosol] + eicosanoylcarnitine [endoplasmic reticulum] <=> l-carnitine [endoplasmic reticulum] + arachidyl carnitine [cytosol]
   Genes: LOC100755796

13. HMR_2839
   l-carnitine [cytosol] + eicosenoylcarnitine(9) [endoplasmic reticulum] <=> l-carnitine [endoplasmic reticulum] + eicosenoylcarnitine(9) [cytosol]
   Genes: LOC100755796

14. Carnitine O-Acetyltransferase (HMR_2840)
   11-cis-eicosenoyl-coa + l-carnitine <=> coenzyme a + eicosenoylcarnitine(9)  (endoplasmic reticulum)
   Genes: Crat

15. HMR 2851 (HMR_2851)
   l-carnitine [cytosol] + docosanoylcarnitine [endoplasmic reticulum] <=> l-carnitine [endoplasmic reticulum] + docosanoylcarnitine [cytosol]
   Genes: LOC100755796

16. Carnitine O-Acetyltransferase (HMR_2852)
   coenzyme a + docosanoylcarnitine <=> docosanoyl coenzyme a + l-carnitine  (endoplasmic reticulum)
   Genes: Crat

17. HMR_2853
   l-carnitine [cytosol] + docosenoylcarnitine [endoplasmic reticulum] <=> l-carnitine [endoplasmic reticulum] + docosenoylcarnitine [cytosol]
   Genes: LOC100755796

18. Carnitine O-Acetyltransferase (HMR_2854)
   Docosenoyl-CoA + l-carnitine <=> coenzyme a + docosenoylcarnitine  (endoplasmic reticulum)
   Genes: Crat

19. HMR 2857 (HMR_2857)
   l-carnitine [cytosol] + octadecatrienoylcarnitine [endoplasmic reticulum] <=> l-carnitine [endoplasmic reticulum] + octadecatrienoylcarnitine [cytosol]
   Genes: LOC100755796

20. Carnitine O-Acetyltransferase (HMR_2859)
   coenzyme a + octadecatrienoylcarnitine <=> l-carnitine + (9Z,12Z,15Z-Octadecatrienoyl) coenzyme A  (endoplasmic reticulum)
   Genes: Crat

21. HMR 2861 (HMR_2861)
   l-carnitine [endoplasmic reticulum] + stearidonyl carnitine [cytosol] <=> l-carnitine [cytosol] + 6z,9z,12z,15z-octadecatetraenoylcarnitine [endoplasmic reticulum]
   Genes: LOC100755796

22. HMR_2863
   l-carnitine [endoplasmic reticulum] + eicosatetranoyl carnitine [cytosol] <=> l-carnitine [cytosol] + 8z,11z,14z,17z-eicosatetraenoylcarnitine [endoplasmic reticulum]
   Genes: LOC100755796

23. HMR 2865 (HMR_2865)
   l-carnitine [endoplasmic reticulum] + O-timnodonyl-L-carnitine [cytosol] <=> l-carnitine [cytosol] + O-timnodonyl-L-carnitine [endoplasmic reticulum]
   Genes: LOC100755796

24. HMR_2867
   l-carnitine [endoplasmic reticulum] + clupanodonyl carnitine [cytosol] <=> l-carnitine [cytosol] + clupanodonyl carnitine [endoplasmic reticulum]
   Genes: LOC100755796

25. Carnitine O-Acetyltransferase (HMR_2868)
   clupanodonyl coa + l-carnitine <=> coenzyme a + clupanodonyl carnitine  (endoplasmic reticulum)
   Genes: Crat

26. HMR_2869
   l-carnitine [cytosol] + docosahexaenoylcarnitine [endoplasmic reticulum] <=> l-carnitine [endoplasmic reticulum] + cervonyl carnitine [cytosol]
   Genes: LOC100755796

27. Carnitine O-Acetyltransferase (HMR_2862)
   stearidonyl coenzyme a + l-carnitine <=> coenzyme a + 6z,9z,12z,15z-octadecatetraenoylcarnitine  (endoplasmic reticulum)
   Genes: Crat

28. Carnitine O-Acetyltransferase (HMR_2864)
   eicosatetranoyl coenzyme a + l-carnitine <=> coenzyme a + 8z,11z,14z,17z-eicosatetraenoylcarnitine  (endoplasmic reticulum)
   Genes: Crat

29. Carnitine O-Acetyltransferase (HMR_2866)
   timnodonyl coenzyme a + l-carnitine <=> coenzyme a + O-timnodonyl-L-carnitine  (endoplasmic reticulum)
   Genes: Crat

30. Carnitine O-Acetyltransferase (HMR_2870)
   cervonyl coenzyme a + l-carnitine <=> coenzyme a + docosahexaenoylcarnitine  (endoplasmic reticulum)
   Genes: Crat

31. HMR_2875
   l-carnitine [endoplasmic reticulum] + 10z,13z,16z,19z-docosatetraenoylcarnitine [cytosol] <=> l-carnitine [cytosol] + 10z,13z,16z,19z-docosatetraenoylcarnitine [endoplasmic reticulum]
   Genes: LOC100755796

32. Carnitine O-Acetyltransferase (HMR_2876)
   10z,13z,16z,19z-docosatetraenoyl coenzyme a + l-carnitine <=> coenzyme a + 10z,13z,16z,19z-docosatetraenoylcarnitine  (endoplasmic reticulum)
   Genes: Crat

33. HMR_2878
   l-carnitine [endoplasmic reticulum] + 12z,15z,18z,21z-tetracosatetraenoylcarnitine [cytosol] <=> l-carnitine [cytosol] + 12z,15z,18z,21z-tetracosatetraenoylcarnitine [endoplasmic reticulum]
   Genes: LOC100755796

34. Carnitine O-Acetyltransferase (HMR_2879)
   all-cis-12,15,18,21-tetracosatetraenoyl-coa + l-carnitine <=> coenzyme a + 12z,15z,18z,21z-tetracosatetraenoylcarnitine  (endoplasmic reticulum)
   Genes: Crat

35. HMR 2884 (HMR_2884)
   l-carnitine [cytosol] + gamma-linolenoylcarnitine [endoplasmic reticulum] <=> l-carnitine [endoplasmic reticulum] + gamma-linolenyl carnitine [cytosol]
   Genes: LOC100755796

36. Carnitine O-Acetyltransferase (HMR_2886)
   coenzyme a + gamma-linolenoylcarnitine <=> l-carnitine + gamma-linolenoyl-coa  (endoplasmic reticulum)
   Genes: Crat

37. HMR 2888 (HMR_2888)
   l-carnitine [cytosol] + O-dihomo-gamma-linolenyl-L-carnitine [endoplasmic reticulum] <=> l-carnitine [endoplasmic reticulum] + O-dihomo-gamma-linolenyl-L-carnitine [cytosol]
   Genes: LOC100755796

38. Carnitine O-Acetyltransferase (HMR_2890)
   coenzyme a + O-dihomo-gamma-linolenyl-L-carnitine <=> dihomo-gamma-linolenyl coenzyme a + l-carnitine  (endoplasmic reticulum)
   Genes: Crat

39. Carnitine O-Acetyltransferase (HMR_2897)
   adrenyl coenzyme a + l-carnitine <=> coenzyme a + Docosa-4,7,10,13,16-pentaenoyl carnitine  (endoplasmic reticulum)
   Genes: Crat

40. HMR_2898
   l-carnitine [endoplasmic reticulum] + Docosa-4,7,10,13,16-pentaenoyl carnitine [cytosol] <=> l-carnitine [cytosol] + Docosa-4,7,10,13,16-pentaenoyl carnitine [endoplasmic reticulum]
   Genes: LOC100755796

41. HMR_2900
   l-carnitine [cytosol] + 11z,14z-eicosadienoylcarnitine [endoplasmic reticulum] <=> l-carnitine [endoplasmic reticulum] + 11z,14z-eicosadienoylcarnitine [cytosol]
   Genes: LOC100755796

42. Carnitine O-Acetyltransferase (HMR_2899)
   docosa-4,7,10,13,16-pentaenoyl coenzyme a + l-carnitine <=> coenzyme a + Docosa-4,7,10,13,16-pentaenoyl carnitine  (endoplasmic reticulum)
   Genes: Crat

43. Carnitine O-Acetyltransferase (HMR_2901)
   (11z,14z)-icosadienoyl coenzyme a + l-carnitine <=> coenzyme a + 11z,14z-eicosadienoylcarnitine  (endoplasmic reticulum)
   Genes: Crat

44. HMR_2904
   l-carnitine [endoplasmic reticulum] + 10z,13z,16z-docosatrienoylcarnitine [cytosol] <=> l-carnitine [cytosol] + 10z,13z,16z-docosatrienoylcarnitine [endoplasmic reticulum]
   Genes: LOC100755796

45. Carnitine O-Acetyltransferase (HMR_2905)
   10z,13z,16z-docosatrienoyl coenzyme a + l-carnitine <=> coenzyme a + 10z,13z,16z-docosatrienoylcarnitine  (endoplasmic reticulum)
   Genes: Crat

46. HMR_2910
   l-carnitine [cytosol] + Tetracosanoyl-carnitine [endoplasmic reticulum] <=> l-carnitine [endoplasmic reticulum] + Tetracosanoyl-carnitine [cytosol]
   Genes: LOC100755796

47. Carnitine O-Acetyltransferase (HMR_2911)
   coenzyme a + Tetracosanoyl-carnitine <=> Lignoceroyl coenzyme A + l-carnitine  (endoplasmic reticulum)
   Genes: Crat

48. HMR_2913
   l-carnitine [endoplasmic reticulum] + nervonyl carnitine; cis-15-tetracosenoyl carnitin 24:1 cis, [cytosol] <=> l-carnitine [cytosol] + 15z-tetracosenoylcarnitine [endoplasmic reticulum]
   Genes: LOC100755796

49. HMR_2916
   l-carnitine [cytosol] + hexacosanoylcarnitine [endoplasmic reticulum] <=> l-carnitine [endoplasmic reticulum] + hexacosanoyl carnitine [cytosol]
   Genes: LOC100755796

50. Carnitine O-Acetyltransferase (HMR_2914)
   nervonyl coenzyme a + l-carnitine <=> coenzyme a + 15z-tetracosenoylcarnitine  (endoplasmic reticulum)
   Genes: Crat

51. Carnitine O-Acetyltransferase (HMR_2917)
   coenzyme a + hexacosanoylcarnitine <=> hexacosanoyl coa n c260coa c47h82n7o17p3s + l-carnitine  (endoplasmic reticulum)
   Genes: Crat

52. HMR_2922
   l-carnitine [endoplasmic reticulum] + tetracosapentaenoyl carnitine 3 [cytosol] <=> l-carnitine [cytosol] + 9z,12z,15z,18z,21z-tetracosapentaenoylcarnitine [endoplasmic reticulum]
   Genes: LOC100755796

53. HMR_2925
   l-carnitine [endoplasmic reticulum] + tetracosatetraenoyl carnitine [cytosol] <=> l-carnitine [cytosol] + 9z,12z,15z,18z-tetracosatetraenoylcarnitine [endoplasmic reticulum]
   Genes: LOC100755796

54. HMR_2928
   l-carnitine [endoplasmic reticulum] + tetracosapentaenoyl carnitine 6 [cytosol] <=> l-carnitine [cytosol] + 6z,9z,12z,15z,18z-tetracosapentaenoylcarnitine [endoplasmic reticulum]
   Genes: LOC100755796

55. Carnitine O-Palmitoyltransferase (HMR_2930)
   l-carnitine + tetracosahexaenoyl coenzyme a <=> coenzyme a + 6z,9z,12z,15z,18z,21z-tetracosahexaenoylcarnitine  (cytosol)
   Genes: Cpt1a or Cpt1c or Cpt1b

56. HMR_2931
   l-carnitine [endoplasmic reticulum] + 6z,9z,12z,15z,18z,21z-tetracosahexaenoylcarnitine [cytosol] <=> l-carnitine [cytosol] + 6z,9z,12z,15z,18z,21z-tetracosahexaenoylcarnitine [endoplasmic reticulum]
   Genes: LOC100755796

57. Carnitine O-Acetyltransferase (HMR_2932)
   tetracosahexaenoyl coenzyme a + l-carnitine <=> coenzyme a + 6z,9z,12z,15z,18z,21z-tetracosahexaenoylcarnitine  (endoplasmic reticulum)
   Genes: Crat

58. carnitine/acyl carnitine translocase, ER (r0995)
   l-carnitine [cytosol] + o acetylcarnitine c9h17no4 [endoplasmic reticulum] <=> o acetylcarnitine c9h17no4 [cytosol] + l-carnitine [endoplasmic reticulum]
   Genes: Slc25a20

59. Carnitine O-Acetyltransferase (HMR_2923)
   tetracosapentaenoyl coenzyme a, n-3 + l-carnitine <=> coenzyme a + 9z,12z,15z,18z,21z-tetracosapentaenoylcarnitine  (endoplasmic reticulum)
   Genes: Crat

60. Carnitine O-Acetyltransferase (HMR_2926)
   tetracosatetraenoyl coenzyme a + l-carnitine <=> coenzyme a + 9z,12z,15z,18z-tetracosatetraenoylcarnitine  (endoplasmic reticulum)
   Genes: Crat

61. Carnitine O-Acetyltransferase (HMR_2929)
   tetracosapentaenoyl coenzyme a, n-6 + l-carnitine <=> coenzyme a + 6z,9z,12z,15z,18z-tetracosapentaenoylcarnitine  (endoplasmic reticulum)
   Genes: Crat

62. carnitine/acyl carnitine translocase, ER (r1002)
   l-carnitine [cytosol] + linoleyl carnitine [endoplasmic reticulum] <=> l-carnitine [endoplasmic reticulum] + linoleyl carnitine [cytosol]

63. carnitine/acyl carnitine translocase, ER (r1004)
   l-carnitine [cytosol] + Malonylcarnitine [endoplasmic reticulum] <=> l-carnitine [endoplasmic reticulum] + Malonylcarnitine [cytosol]

64. Utilized transport (r2508)
   hexadecanoate (n-c16:0) [cytosol] + l-carnitine [endoplasmic reticulum] <=> l-carnitine [cytosol] + hexadecanoate (n-c16:0) [endoplasmic reticulum]

65. Utilized transport (r2514)
   hexadecenoate (n-c16:1) [cytosol] + l-carnitine [endoplasmic reticulum] <=> l-carnitine [cytosol] + hexadecenoate (n-c16:1) [endoplasmic reticulum]

66. fatty acyl-CoA transport via diffusion (ARACHDCOAtr)
   c20:4-coa [cytosol] <=> c20:4-coa [endoplasmic reticulum]
   Genes: Slc27a1 or Slc27a4 or Cd36

67. AMP/ATP transporter, endoplasmic reticulum (ATP2ter)
   atp c10h12n5o13p3 [cytosol] + amp c10h12n5o7p [endoplasmic reticulum] <=> amp c10h12n5o7p [cytosol] + atp c10h12n5o13p3 [endoplasmic reticulum]

68. carbamoyl phosphate transport, endoplasmic reticulum (CBPter)
   diphosphate [cytosol] + phosphate [cytosol] + carbamoyl phosphate [cytosol] <=> carbamoyl phosphate [endoplasmic reticulum] + phosphate [endoplasmic reticulum] + diphosphate [endoplasmic reticulum]

69. ceramide transport protein (CERT1rt)
   n-acylsphingosine [cytosol] <=> n-acylsphingosine [endoplasmic reticulum]
   Genes: Cert1

70. choline intracellular transport (CHOLtr)
   choline c5h14no [endoplasmic reticulum] <=> choline c5h14no [cytosol]

71. transport of cholesterol into the cytosol (CHSTEROLtrc)
   chsterol c [endoplasmic reticulum] <=> chsterol c [cytosol]
   Genes: Stard3

72. CO2 endoplasmic reticular transport via diffusion (CO2ter)
   co2 [cytosol] <=> co2 [endoplasmic reticulum]

73. fatty acyl-CoA transport via diffusion (CRVNCOAtr)
   cervonyl coenzyme a [endoplasmic reticulum] <=> cervonyl coenzyme a [cytosol]

74. diacylglycerol ER export (DAG_HSter)
   Diacylglycerol [endoplasmic reticulum] => Diacylglycerol [cytosol]

75. fatty acyl-CoA transport via diffusion (DCSPTN1COAtr)
   docosa-4,7,10,13,16-pentaenoyl coenzyme a [cytosol] <=> docosa-4,7,10,13,16-pentaenoyl coenzyme a [endoplasmic reticulum]

76. Dehydroepiandrosterone transport (DHEAtr)
   dehydroepiandrosterone [endoplasmic reticulum] <=> dehydroepiandrosterone [cytosol]

77. xenobiotic transport (EBASTINEOHtr)
   hydroxylated ebastine [endoplasmic reticulum] <=> hydroxylated ebastine [cytosol]
   Genes: Abcb1

78. xenobiotic transport (EBASTINEtr)
   ebastine c [endoplasmic reticulum] <=> ebastine c [cytosol]
   Genes: Abcb1

79. EDRxns035
   (5z,9e,14z)-(8xi,11r,12s)-11,12-epoxy-8-hydroxyicosa-5,9,14-trienoate [endoplasmic reticulum] <=> (5z,9e,14z)-(8xi,11r,12s)-11,12-epoxy-8-hydroxyicosa-5,9,14-trienoate [extracellular space]
   Genes: Slc27a1

80. glucuronidated compound transport (ESTRADIOLGLCtr)
   17beta-estradiol 3-glucosiduronic acid [cytosol] <=> 17beta-estradiol 3-glucosiduronic acid [endoplasmic reticulum]

81. FADH2 transporter, endoplasmic reticulum (FADH2tru)
   flavin adenine dinucleotide reduced [cytosol] => flavin adenine dinucleotide reduced [endoplasmic reticulum]

82. FAD transporter, endoplasmic reticulum (FADtru)
   flavin adenine dinucleotide oxidized [endoplasmic reticulum] => flavin adenine dinucleotide oxidized [cytosol]

83. FOR transporter, endoplasmic reticulum (FORtr)
   formate [cytosol] <=> formate [endoplasmic reticulum]

84. glucose 6-phosphate, inorganic phosphate antiport, endoplasmic reticular transport (G6Pt6er)
   phosphate [endoplasmic reticulum] + d-glucose 6-phosphate [cytosol] <=> phosphate [cytosol] + d-glucose 6-phosphate [endoplasmic reticulum]
   Genes: Slc37a1 or Slc37a4 or Slc37a2

85. glucose 6-phosphate endoplasmic reticular transport via diffusion (G6Pter)
   d-glucose 6-phosphate [cytosol] <=> d-glucose 6-phosphate [endoplasmic reticulum]
   Genes: Slc37a3 or Slc37a4

86. GDP cytosol - ER transport (GDPtr)
   gdp c10h12n5o11p2 [cytosol] <=> GDP [endoplasmic reticulum]

87. glucuronate transport, endoplasmic reticulum (GLCURter)
   d-glucuronate [cytosol] => d-glucuronate [endoplasmic reticulum]

88. intracellular transport (GLUtr)
   l-glutamate(1-) [cytosol] <=> l-glutamate(1-) [endoplasmic reticulum]

89. glutathione transport via diffusion (GTHRDtr)
   reduced glutathione [cytosol] <=> reduced glutathione [endoplasmic reticulum]

90. L-gulonate endoplasmic reticular export (GULNter)
   l-gulonate [endoplasmic reticulum] => l-gulonate [cytosol]

91. Prostaglandin-Endoperoxide Synthase (HMR_1392)
   2 proton [cytosol] + prostaglandin g1 [cytosol] <=> h2o [endoplasmic reticulum] + prostaglandin h1 [cytosol]
   Genes: Ptgs2 or Ptgs1

92. Transport of Protein-linked serine residue (glycosaminoglycan attachment site), Endoplasmic Reticulum (HMR_7198)
   protein-linked serine residue (glycosaminoglycan attachment site) [lysosome] <=> protein-linked serine residue (glycosaminoglycan attachment site) [endoplasmic reticulum]

93. leukotriene intracellular transport (LEUKTRA4tr)
   leukotriene a4 cytosol [cytosol] <=> leukotriene a4 cytosol [endoplasmic reticulum]

94. leukotriene intracellular transport (LEUKTRD4tr)
   leukotriene d4 er [cytosol] <=> leukotriene d4 er [endoplasmic reticulum]

95. Ammonia Er Transport, Diffusion (NH4tr)
   ammonium [endoplasmic reticulum] <=> ammonium [cytosol]

96. O2 transport, endoplasmic reticulum (O2ter)
   o2 [cytosol] <=> o2 [endoplasmic reticulum]

97. Transport of Lysophosphatidylethanolamine (PEHSFABPe)
   2 phosphatidylethanolamine [cytosol] <=> 2 phosphatidylethanolamine [endoplasmic reticulum]
   Genes: Fabp1

98. phosphate transport, endoplasmic reticulum (PIter)
   phosphate [endoplasmic reticulum] <=> phosphate [cytosol]
   Genes: Slc37a4

99. retinoic acid transport in ER (13-cis) (RETNtr2)
   13-cis-retinoate [cytosol] => 13-cis-retinoate [endoplasmic reticulum]

100. Fatty Acid Intracellular Transport (Rtotalter)
   rtotal c [cytosol] <=> r total [endoplasmic reticulum]

101. sph1p intracellular transport (SPH1Ptr)
   sphinganine 1 phosphate c18h39no5p [cytosol] <=> sphinganine 1 phosphate c18h39no5p [endoplasmic reticulum]

102. sphingosine intracellular transport (SPHINGStr)
   sphingosine cytosol [cytosol] <=> sphingosine cytosol [endoplasmic reticulum]

103. sphingosine-1-phosphate transport (SPHS1Ptr)
   sphingosine 1-phosphate [cytosol] <=> sphingosine 1-phosphate [endoplasmic reticulum]
   Genes: Spns1 or Spns2 or Spns3

104. SameRxns110
   phosphatidylinositol 4,5-bisphosphate [endoplasmic reticulum] <=> phosphatidylinositol 4,5-bisphosphate [cytosol]

105. SameRxns129
   acetate [endoplasmic reticulum] <=> acetate [extracellular space]

106. SameRxns166
   all-trans-retinol [extracellular space] => all-trans-retinol [endoplasmic reticulum]

107. Thromboxane B2 transport (TXB2tr)
   thromboxane-b2 [cytosol] <=> thromboxane b2 [endoplasmic reticulum]
   Genes: Slc22a1 or Slc22a2 or Slc22a3

108. Transport reaction (r0826)
   myo-inositol [cytosol] => myo-inositol [endoplasmic reticulum]

109. Free diffusion (r0840)
   alpha-d-ribose 5-phosphate [cytosol] <=> alpha-d-ribose 5-phosphate [endoplasmic reticulum]

110. Resistance-Nodulation-Cell Division (RND) TCDB:2.A.65.1.1 (r0960)
   bilirubin cytosol [cytosol] + sodium [cytosol] <=> bilirubin cytosol [endoplasmic reticulum] + sodium [endoplasmic reticulum]
   Genes: Cp

111. Postulated transport reaction (r1010)
   n-[(r)-pantothenoyl]-l-cysteinate [cytosol] <=> n-[(r)-pantothenoyl]-l-cysteinate [mitochondrion]

112. Utilized transport (r2506)
   phosphate [cytosol] + sodium [cytosol] <=> phosphate [endoplasmic reticulum] + sodium [endoplasmic reticulum]

113. Transport of 16Alpha-Hydroxydehydroepiandrosterone, Endoplasmatic Reticulum (EANDRSTRNtr)
   atp c10h12n5o13p3 [cytosol] + h2o [cytosol] + 16alpha-hydroxydehydroepiandrosterone [endoplasmic reticulum] => proton [cytosol] + phosphate [cytosol] + adp c10h12n5o10p2 [cytosol] + 16alpha-hydroxydehydroepiandrosterone [cytosol]
   Genes: Slc22a11

114. Phytoceramide Transport, Endoplasmatic Reticulum (PHCRMter)
   phytoceramide [cytosol] => phytoceramide [endoplasmic reticulum]
   Genes: Mtmr3

115. Dihydroceramide Transport, Endoplasmatic Reticulum (DHCRMter)
   dihydroceramide [cytosol] => dihydroceramide [endoplasmic reticulum]

116. Alkaline Ceramidase 1 (Acer1) Or Alkaline Ceramidase 3 (Acer3) (ACER12r)
   h2o + dihydroceramide => r total + sphinganine c18h40no2  (endoplasmic reticulum)
   Genes: Acer1 or Acer3

117. sphinganine intracellular transport (SPHGNtr)
   sphinganine c18h40no2 [endoplasmic reticulum] <=> sphinganine c18h40no2 [cytosol]

118. Transport of 3-oxo-dihomo-gama-linolenoyl-coa, Endoplasmatic Reticulum (3OXDHGLtr)
   3-oxo-dihomo-gama-linolenoyl-coa [cytosol] <=> 3-oxo-dihomo-gama-linolenoyl-coa [endoplasmic reticulum]

119. Transport of hexadecanediocacid, endoplasmic reticulum (HEXDIAC)
   hexadecanediocacid [cytosol] <=> hexadecanediocacid [endoplasmic reticulum]

120. HMR 9627 (HMR_9627)
   galactosyl glucosyl ceramide [endoplasmic reticulum] <=> galactosyl glucosyl ceramide [cytosol]

121. Phytosphingosine Transport, from Er to Cytosol (Flippase?) (PHSPHINGStr)
   phytosphingosine [endoplasmic reticulum] => phytosphingosine [cytosol]

122. BiGGRxn56
   atp c10h12n5o13p3 [cytosol] + h2o [cytosol] + calcium(2+) [endoplasmic reticulum] <=> proton [cytosol] + phosphate [cytosol] + adp c10h12n5o10p2 [cytosol] + calcium [cytosol]
   Genes: Atp2a2 or Atp2a1 or Atp2c1 or Atp2c2

123. Calcium ATPase, endoplasmic reticulum (CAATPaser)
   atp c10h12n5o13p3 [cytosol] + h2o [cytosol] + 2 calcium [cytosol] => phosphate [cytosol] + adp c10h12n5o10p2 [cytosol] + proton [endoplasmic reticulum] + 2 calcium(2+) [endoplasmic reticulum]
   Genes: Atp2a3

124. GDPFuc ER transport via GMP antiport (GDPFUCtr)
   gdp-l-fucose [cytosol] + gmp(3-) [endoplasmic reticulum] <=> gdp-l-fucose [endoplasmic reticulum] + gmp c10h12n5o8p [cytosol]

125. GMP transport (ER) (GMPtr)
   gmp c10h12n5o8p [cytosol] <=> gmp(3-) [endoplasmic reticulum]

126. HMR 6385 (HMR_6385)
   udpgalactose [cytosol] + ump c9h11n2o9p [endoplasmic reticulum] => ump c9h11n2o9p [cytosol] + udpgalactose [endoplasmic reticulum]
   Genes: Slc35a2

127. UDPGlcA endoplasmic reticulum transport via UMP antiport (UDPGLCAter)
   ump c9h11n2o9p [cytosol] + udp-d-glucuronate [endoplasmic reticulum] <=> udp-d-glucuronate [cytosol] + ump c9h11n2o9p [endoplasmic reticulum]
   Genes: Slc35d1

128. UDP-Glc endoplasmic reticulum transport via CMP antiport (UDPGLCter)
   udpglucose [cytosol] + ump c9h11n2o9p [endoplasmic reticulum] <=> ump c9h11n2o9p [cytosol] + udpglucose [endoplasmic reticulum]

129. UDP-Xyl endoplasmic reticular transport via CMP antiport (UDPXYLter)
   ump c9h11n2o9p [endoplasmic reticulum] + udp-d-xylose [cytosol] <=> ump c9h11n2o9p [cytosol] + udp-d-xylose [endoplasmic reticulum]

130. UDP-GalNAc endoplasmic reticulum transport via CMP antiport (UGALNACter)
   ump c9h11n2o9p [endoplasmic reticulum] + udp-n-acetyl-d-galactosamine [cytosol] <=> ump c9h11n2o9p [cytosol] + udp-n-acetyl-d-galactosamine(2-) [endoplasmic reticulum]
   Genes: Slc35d1

131. Drug/Metabolite Transporter (DMT) TCDB:2.A.7.12.7 (r0845)
   udp-n-acetyl-d-glucosamine [cytosol] + ump c9h11n2o9p [endoplasmic reticulum] => udp-n-acetyl-d-glucosamine [endoplasmic reticulum] + ump c9h11n2o9p [cytosol]
   Genes: Slc35a3

Genes: Slc33a1, Slc27a1, Slc27a4, Cd36, Atp2a2, Atp2a1, Atp2c1, Atp2c2, Atp2a3, Cert1, Stard3, Abcb1, Slc37a1, Slc37a4, Slc37a2, Slc37a3, Ptgs2, Ptgs1, LOC100755796, Crat, Cpt1a, Cpt1c, Cpt1b, Slc35a2, Fabp1, Spns1, Spns2, Spns3, Slc22a1, Slc22a2, Slc22a3, Slc35d1, Slc35a3, Cp, Slc25a20, Slc22a11, Mtmr3, Acer1, Acer3